A_putredinis (behzadk/ParaGEM): Valine, leucine, and isoleucine metabolism
Organism: an organism or community that the file does not name
4 reactions and 2 genes.
The model file names no subsystems; reactions are grouped by the subsystem or pathway that their identifiers have in BiGG, VMH, KEGG or MetaCyc, so a group may be only a fragment of its pathway.

1. L-threonine deaminase (THRD_L), EC 4.3.1.19
   L-Threonine → 2-Oxobutanoate + Ammonium  (cytosol)
   Genes: EDS03888_1

2. Leucine transaminase (LEUTA), EC 2.6.1.67
   2-Oxoglutarate + L-Leucine ⇌ 4-Methyl-2-oxopentanoate + L-Glutamate  (cytosol)
   Genes: EDS02600_1

3. Leucine transaminase (irreversible) (LEUTAi), EC 2.6.1.67
   4-Methyl-2-oxopentanoate + L-Glutamate → 2-Oxoglutarate + L-Leucine  (cytosol)

4. Valine transaminase (VALTA), EC 2.6.1.6
   2-Oxoglutarate + L-Valine ⇌ 3-Methyl-2-oxobutanoate + L-Glutamate  (cytosol)
   Genes: EDS02600_1